Nitrogen metabolism - Dietzia sp. DQ12-45-1b
KEGG pathway did00910
Organism: Dietzia sp. DQ12-45-1b (Prokaryotes > Bacteria > Actinomycetota > Dietzia)
The steps and any description are KEGG's general ones. This genome's genes are matched to them by orthology.
Only part of this genome's gene assignments is listed here.
Class: Metabolism > Energy metabolism

[Reactions]
- Nitrate <=> Nitrite. Nitrite + Acceptor + H2O <=> Nitrate + Reduced acceptor (R00798, EC 1.7.99.-). Catalysed by assimilatory nitrate reductase electron transfer subunit: GJR88_01259.
- L-Glutamate <=> Ammonia. L-Glutamate + NADP+ + H2O <=> 2-Oxoglutarate + Ammonia + NADPH + H+ (R00248, EC 1.4.1.13). Catalysed by glutamate synthase (NADPH) small chain: GJR88_00397.
- L-Glutamine => L-Glutamate. 2 L-Glutamate + NADP+ <=> L-Glutamine + 2-Oxoglutarate + NADPH + H+ (R00114, EC 1.4.1.13). Catalysed by glutamate synthase (NADPH) small chain: GJR88_00397.
